De Novo Triacylglycerol Biosynthesis TG(14:0/22:1(13Z)/14:0) (SMP0151177, PW152846)

Organism: Bos taurus
Category: Metabolite Pathway / Metabolic
Propagated by homology from SMP0016545

Summary:
A triglyceride (TG, triacylglycerol, TAG, or triacylglyceride) is an ester derived from glycerol and three fatty acids. Triglycerides are the main constituents of body fat in humans and other animals, as well as vegetable fat. They are also present in the blood to enable the bidirectional transference of adipose fat and blood glucose from the liver, and are a major component of human skin oils. (Wikipedia) De novo biosynthesis of triglycerides is also known as the phosphatidic acid pathway, and it is mainly associated with the liver and adipose tissue. All membrane-localized enzymes are coloured dark green in the image. First, dihydroxyacetone phosphate (or glycerone phosphate) from glycolysis is used by the cytosolic enzyme glycerol-3-phosphate dehydrogenase [NAD(+)] to synthesize sn-glycerol 3-phosphate. Second, the mitochondrial outer membrane enzyme glycerol-3-phosphate acyltransferase esterifies an acyl-group to the sn-1 position of sn-glycerol 3-phosphate to form 1-acyl-sn-glycerol 3-phosphate (lysophosphatidic acid or LPA). The next three steps are localized to the endoplasmic reticulum membrane. The enzyme 1-acyl-sn-glycerol-3-phosphate acyltransferase converts LPA into phosphatidic acid (1,2-diacyl-sn-glycerol 3-phosphate) by esterifying an acyl-group to the sn-2 position of the glycerol backbone. Next, magnesium-dependent phosphatidate phosphatase catalyzes the conversion of phosphatidic acid into diacylglycerol. Last, the enzyme diacylglycerol O-acyltransferase synthesizes triacylglycerol from diacylglycerol and a fatty acyl-CoA.

Reactions among these elements:
1. Dihydroxyacetone phosphate + NADH => Glycerol 3-phosphate + NAD; catalysed by Glycerol-3-phosphate dehydrogenase [NAD(+)], cytoplasmic (GPD1)
2. Tetradecanoyl-CoA  + Glycerol 3-phosphate => Coenzyme A + LysoPA(14:0/0:0); catalysed by Glycerol-3-phosphate acyltransferase (GNPAT), glycerol-3-phosphate acyltransferase
3. LysoPA(14:0/0:0) + Erucoyl-CoA => Coenzyme A + PA(14:0/22:1(13Z)); catalysed by 1-Acyl-sn-glycerol-3-phosphate acyltransferase (AGPAT1)
4. PA(14:0/22:1(13Z)) + Water => DG(14:0/22:1(13Z)/0:0) + Phosphate; catalysed by Phosphatidate phosphatase
5. DG(14:0/22:1(13Z)/0:0) + Tetradecanoyl-CoA  => TG(14:0/22:1(13Z)/14:0) + Coenzyme A; catalysed by Diacylglycerol O-acyltransferase

Proteins:
Glycerol-3-phosphate dehydrogenase [NAD(+)], cytoplasmic (GPD1, Q5EA88)

Metabolites:
Coenzyme A; DG(14:0/22:1(13Z)/0:0); Dihydroxyacetone phosphate; Erucoyl-CoA; Glycerol 3-phosphate; Hydrogen Ion; LysoPA(14:0/0:0); NAD; NADH; PA(14:0/22:1(13Z)); Phosphate; Tetradecanoyl-CoA ; TG(14:0/22:1(13Z)/14:0); Water

References:
PMID 16305752, PMID 16276094, PMID 11860120, PMID 19393038, PMID 11827942, PMID 12077321